mergedModel (LewisLabUCSD/celegans_reconciliation), a genome-scale metabolic model of Caenorhabditis elegans: subsystems with one or two reactions (part 2 of 2)

- 2 Acetyl-CoA <-> Coenzyme A + Acetoacetyl-CoA in the cytosol. Acetyl-CoA C-acetyltransferase, encoded by (kat-1) or (T02G5.7) or (T02G5.4). Synonyms: Acetyl-CoA acetyltransferase, Acetoacetyl-CoA thiolase
proteins: T02G5.8, T02G5.7, T02G5.4
citations:
- 2 Acetyl-CoA <-> Coenzyme A + Acetoacetyl-CoA in the mitochondrion. Acetyl-CoA C-acetyltransferase, encoded by kat-1. Synonyms: Acetyl-CoA acetyltransferase, Acetoacetyl-CoA thiolase
proteins: T02G5.8
citations:
Subsystem: lysine degradation, fatty acid degradation, val,leu,ile degradation, acetoacetate degradation (to acetyl CoA), Terpenoid 
                        backbone biosynthesis

- Glyceraldehyde 3-phosphate <-> Dihydroxyacetone phosphate in the cytosol. Triosephosphate isomerase (EC 5.3.1.1), encoded by tpi-1. Synonyms: Triose phosphoisomerase, Phosphotriose isomerase, Triosephosphate mutase, triose phosphate isomerization,
proteins: Y17G7B.7
citations:
Subsystem: glycolysis and gluconeogenesis, sucrose degradation

- H+ + Nicotinamide adenine dinucleotide - reduced + Acetaldehyde <-> Ethanol + Nicotinamide adenine dinucleotide in the cytosol. ALCD2if c, encoded by (adh-1) or (adh-5) or (Y47G6A.22). Synonyms: none
proteins: K12G11.3, MONOMER909-1699, Y47G6A.22
citations:
Subsystem: superpathway of glycolysis,pyruvate dehydrogenase,TCA,and glyoxylate bypass, oxidative ethanol degradation, ethanol 
                        degradation

- L-homocysteine + 5-Methyltetrahydrofolate <-> L-methionine + 5,6,7,8-Tetrahydrofolate in the cytosol. 5-methyltetrahydrofolate--homocysteine S-methyltransferase (EC 2.1.1.13), encoded by metr-1. Synonyms: Tetrahydropteroylglutamate methyltransferase, Methionine synthase
proteins: R03D7.1
citations:
- L-homocysteine + 5-Methyltetrahydrofolate <-> L-methionine + 5,6,7,8-Tetrahydrofolate in the nucleus. 5-methyltetrahydrofolate--homocysteine S-methyltransferase (EC 2.1.1.13), encoded by metr-1. Synonyms: Tetrahydropteroylglutamate methyltransferase, Methionine synthase
proteins: R03D7.1
citations:
Subsystem: folate biosynthesis, cysteine and methionine metabolism

- Ethanolamine phosphate + S-Adenosyl-L-methionine -> N-methylethanolamine phosphate + H+ + S-Adenosyl-L-homocysteine in the cytosol. phosphoethanolamine N-methyltransferase, encoded by pmt-1. Synonyms: phosphoethanolamine methyltransferase
proteins: ZK622.3
citations:
Subsystem: N-methyltransferases, glycerophospholipid metabolism

- Coenzyme A + Nicotinamide adenine dinucleotide + Acetaldehyde <-> H+ + Nicotinamide adenine dinucleotide - reduced + Acetyl-CoA in the cytosol. Acetaldehyde dehydrogenase (acetylating) (EC 1.2.1.10), no gene assigned. Synonyms: none
citations:
Subsystem: pyrimidine metabolism, purine metabolism, ethanol degradation

- Beta-D-glucose + ATP -> Beta-D-glucose-6-phosphate + 2 H+ + ADP in the nucleus. Glucokinase (EC 2.7.1.1, 2.7.1.2), encoded by hxk-1. Synonyms: Hexokinase type IV, Glucose kinase,
proteins: MONOMER909-4255
citations:
- Beta-D-glucose + ATP -> Beta-D-glucose-6-phosphate + 2 H+ + ADP in the cytosol. Glucokinase (EC 2.7.1.1, 2.7.1.2), encoded by hxk-1. Synonyms: Hexokinase type IV, Glucose kinase,
proteins: MONOMER909-4255
citations:
Subsystem: amino sugar and nucleotide sugar metabolism, glycolysis and gluconeogenesis, trehalose degradation

- Isopentenyl diphosphate + Dimethylallyl diphosphate <-> Geranyl diphosphate + Diphosphate in the cytosol. Dimethylallyltransferase (EC 2.5.1.1), encoded by fdps-1. Synonyms: Geranyl-diphosphate synthase, Prenyltransferase
proteins: R06C1.2
citations:
Subsystem: Terpenoid backbone biosynthesis, ubiquinone-9 biosynthesis

- H2O + D-arginine + O2 -> Hydrogen peroxide + ammonia + 2-ketoarginine + H+ in the cytosol. RXN909 333 c, encoded by daao-1. Synonyms: none
proteins: Y69A2AR.5
citations:
- H2O + D-alanine + O2 -> Hydrogen peroxide + ammonia + H+ + Pyruvate in the cytosol. glycine oxidase, encoded by daao-1. Synonyms: none
proteins: Y69A2AR.5
citations:
Subsystem: Alanine and aspartate metabolism

- H2O + [protein]-L-asparagine <-> L-asparagine + Peptide in the cytosol. RXN909 319 c, no gene assigned. Synonyms: none
citations:
- H2O + [protein]-L-cysteine <-> L-cysteine + Peptide in the cytosol. RXN909 213 c, no gene assigned. Synonyms: none
citations:
Subsystem: required reactions

- Oxaloacetate + H2O + Acetyl-CoA -> Citrate + H+ + Coenzyme A in the cytosol. Citrate (si)-synthase (EC 2.3.3.1, 2.3.3.16, 2.3.3.3), encoded by cts-1. Synonyms: Oxaloacetate transacetase, Citrogenase, Citrate condensing enzyme, Condensing enzyme, citrate synthesis
proteins: T20G5.2
citations:
- Oxaloacetate + H2O + Acetyl-CoA -> Citrate + H+ + Coenzyme A in the mitochondrion. Citrate (si)-synthase (EC 2.3.3.1, 2.3.3.16, 2.3.3.3), encoded by cts-1. Synonyms: Oxaloacetate transacetase, Citrogenase, Citrate condensing enzyme, Condensing enzyme, citrate synthesis
proteins: T20G5.2
citations:
Subsystem: TCA cycle, glyoxylate cycle

- H2O + deg9 -> deg10 + D-Glucuronate in the cytosol. RXN909 268 c, encoded by Y105E8B.9. Synonyms: none
proteins: Y105E8B.9
citations:
Subsystem: Heparan sulfate degradation

- Isocitrate <-> Glyoxylate + Succinate in the mitochondrion. Isocitrate lyase, encoded by icl-1. Synonyms: ICL, Isocitratase, Isocitritase, Isocitrase, isocitrate cleavage, glyoxylate-succinate condensation
proteins: MONOMER909-1703
citations:
- Isocitrate <-> Glyoxylate + Succinate in the nucleus. Isocitrate lyase, encoded by icl-1. Synonyms: ICL, Isocitratase, Isocitritase, Isocitrase, isocitrate cleavage, glyoxylate-succinate condensation
proteins: MONOMER909-1703
citations:
Subsystem: gly,ser,thr metabolism, glyoxylate cycle

- H2O + Nicotinamide adenine dinucleotide + Acetaldehyde <-> 2 H+ + Nicotinamide adenine dinucleotide - reduced + Acetate in the mitochondrion. ALDD2 m, encoded by (alh-1) or (alh-9). Synonyms: none
proteins: MONOMER909-2989, F01F1.6
citations:
- H2O + Nicotinamide adenine dinucleotide + Acetaldehyde <-> 2 H+ + Nicotinamide adenine dinucleotide - reduced + Acetate in the cytosol. ALDD2 c, encoded by alh-1. Synonyms: none
proteins: MONOMER909-2989
citations:
Subsystem: superpathway of glycolysis,pyruvate dehydrogenase,TCA,and glyoxylate bypass, oxidative ethanol degradation

- ATP + Coenzyme A + fatty acid -> Diphosphate + AMP + R total Coenzyme A in the cytosol. long-chain-fatty-acid—CoA ligase, no gene assigned. Synonyms: acyl-CoA synthetase, fatty acid thiokinase (long chain), acyl-activating enzyme, palmitoyl-CoA synthase, lignoceroyl-CoA                              synthase, arachidonyl-CoA synthetase, acyl coenzyme A synthetase, acyl-CoA ligase, palmitoyl coenzyme A synthetase, thiokinase,                              palmitoyl-CoA ligase, acyl-coenzyme A ligase, fatty acid CoA ligase, long-chain fatty acyl coenzyme A synthetase, oleoyl-CoA synthetase,                              stearoyl-CoA synthetase, long chain fatty acyl-CoA synthetase, long-chain acyl CoA synthetase, fatty acid elongase, L
Subsystem: fatty acid activation

- L-Carnitine + R total Coenzyme A -> Coenzyme A + O-acyl-L-carnitine in the cytosol. RXN 9918 c, encoded by (cpt-2) or (cpt-1). Synonyms: none
proteins: R07H5.2, Y46G5A.17
citations:
- L-Carnitine + R total Coenzyme A -> Coenzyme A + O-acyl-L-carnitine in the mitochondrion. RXN 9918 m, encoded by cpt-1. Synonyms: none
proteins: Y46G5A.17
citations:
Subsystem: mitochondrial L-carnitine shuttle pathway

- 2 H2O + man5Gn -> MGn + 2 D-Mannose in the cytosol. RXN909 292 c, encoded by aman-2. Synonyms: none
proteins: MONOMER909-1268
citations:
Subsystem: N-glycan biosynthesis, Core modifications of N-Glycans

- L-Gulonate + Nicotinamide adenine dinucleotide phosphate <-> H+ + Nicotinamide adenine dinucleotide phosphate - reduced + D-Glucuronate in the cytosol. Glucuronate reductase (EC 1.1.1.19, 1.1.1.2), no gene assigned. Synonyms: Glucuronate dehydrogenase
citations:
Subsystem: Pentose and Glucuronate Interconversions, L-ascorbate biosynthesis

- D-Glucose 1-phosphate + H+ + UTP <-> Diphosphate + UDPglucose in the cytosol. UTP--glucose-1-phosphate uridylyltransferase, encoded by rml-1. Synonyms: Glucose-1-phosphate uridylyltransferase, UDP-glucose diphosphorylase, UDP-glucose pyrophosphorylase,
proteins: MONOMER909-2488
citations:
Subsystem: amino sugar and nucleotide sugar metabolism, L-ascorbate biosynthesis

- D-Glucose 1-phosphate + H+ + UTP <-> Diphosphate + UDPglucose in the cytosol. UTP--glucose-1-phosphate uridylyltransferase, encoded by rml-1. Synonyms: Glucose-1-phosphate uridylyltransferase, UDP-glucose diphosphorylase, UDP-glucose pyrophosphorylase,
proteins: MONOMER909-2488
citations:
Subsystem: Galactose metabolism, Starch and Sucrose 
                        Metabolism

- Phosphate [mitochondrion] + 4 H+ [cytosol] + ADP [mitochondrion] -> H2O [mitochondrion] + 3 H+ [mitochondrion] + ATP [mitochondrion]. ATP synthase (four protons for one ATP) (EC 3.6.3.14), encoded by (vha-13) and (vha-13) and (vha-11) and (vha-14) and (vha-8) and (vha-9) and (vha-10) and (vha-18) and (vha-5) and (vha-2) and (vha-16) and (vha-17) and (vha-19) and (F58F12.1). LOCUS:_Y49A3A.2
Subsystem: Oxidative Phosphorylation

- Protoheme [mitochondrion] <-> Protoheme [cytosol]. Heme transport to cytosol, no gene assigned.
Subsystem: Transport, mitochondrial

- (S)-dihydroorotate [cytosol] + Ubiquinone-9 [mitochondrion] -> Orotate [cytosol] + ubiquinol-9 [mitochondrion]. dihydroorotate dehydrogenase, encoded by dhod-1. LOCUS:_dhod-1
Subsystem: uridine-5'-phosphate biosynthesis

- Glycerol 3-phosphate [cytosol] + Ubiquinone-9 [mitochondrion] -> Dihydroxyacetone phosphate [cytosol] + ubiquinol-9 [mitochondrion]. sn-glycerol 3-phosphate:ubiquinone-9 oxidoreductase, encoded by (Y50E8A.6) or (gpdh-1) or (gpdh-3). LOCUS:_Y50E8A.6
Subsystem: glycerol degradation I

- Glycerol 3-phosphate [cytosol] + Ubiquinone-9 [mitochondrion] -> Dihydroxyacetone phosphate [cytosol] + ubiquinol-9 [mitochondrion]. Glycerol-3-phosphate dehydrogenase, encoded by (Y50E8A.6) or (gpdh-1) or (gpdh-3). LOCUS:_Y50E8A.6
Subsystem: glycerol-3-phosphate shuttle, glycerol degradation IV

- L-Carnitine [cytosol] + Butanoyl-CoA [mitochondrion] -> L-Carnitine [mitochondrion] + Butanoyl-CoA [cytosol]. Facilitated diffusion, encoded by (acl-3) or (T26C5.3).
Subsystem: Fatty acid oxidation

- ammonia [cytosol] <-> ammonia [mitochondrion]. AMMONIA mitochndria transport (diffusion), no gene assigned.
Subsystem: Transport Mitochondrion

- 2-Oxoglutarate [mitochondrion] + L-2-Aminoadipate [cytosol] <-> 2-Oxoglutarate [cytosol] + L-2-Aminoadipate [mitochondrion]. L-2-aminoadipate shuttle (cytosol/mitochondria), encoded by slc-25A21. PMID 11083877. NOTES: SAB PMID 11083877
Subsystem: Lysine Metabolism

- ATP [cytosol] + Coenzyme A [cytosol] + arachidonic acid [extracellular space] -> C20:4-CoA [cytosol] + Diphosphate [cytosol] + AMP [cytosol]. Arachidonate (N-C18:1) Transport by FATP, encoded by slc-36.2 or slc-36.1 or slc-36.4 or slc-36.3 or slc-36.5 or skat-1 or acs-22 or acs-20.
Subsystem: Transport,

- H+ [extracellular space] -> H+ [cytosol]. transport of Alanylalanine by the apical PEPT1 amino acid transporters across the brush                                   border cells of the enterocytes of the intestine and renal cells, no gene assigned.
Subsystem: Transport, extracellular

- 0.2 Thiamine diphosphate [cytosol] + 0.20001 Serotonin [cytosol] + 0.042 Acetoacetate [cytosol] + 0.20001 Choline [cytosol] + 0.042 man5 [cytosol] + 0.042 octopamine [cytosol] + 0.042 4-hydroxy-L-proline [cytosol] + 0.20001 UDP-N-acetyl-D-glucosamine [cytosol] + 0.20001 Dopamine [cytosol] + 0.20001 ubiquinol-9 [mitochondrion] + 0.2 S-Adenosyl-L-methionine [cytosol] + 0.062 L-lysine [cytosol] + 0.062 L-valine [cytosol] + 0.06 L-isoleucine [cytosol] + 0.085 L-leucine [cytosol] + 0.048 L-asparagine [cytosol] + 0.052 L-arginine [cytosol] + 0.046 phenylalanine [cytosol] + 0.053 Glycine [cytosol] + 0.059 L-threonine [cytosol] + 0.02 L-cysteine [cytosol] + 0.042 L-glutamine [cytosol] + 0.066 L-glutamate [cytosol] + 0.053 L-aspartate [cytosol] + 0.081 L-serine [cytosol] + 0.026 L-methionine [cytosol] + 0.023 L-histidine [cytosol] + 0.01 L-tryptophan [cytosol] + 0.049 L-proline [cytosol] + 0.031 L-tyrosine [cytosol] + 0.064 L-alanine [cytosol] + 0.0204 dAMP [cytosol] + 59.984 ATP [mitochondrion] + 0.0113 GMP [cytosol] + 0.0203 AMP [cytosol] + 0.0113 dGMP [cytosol] + 0.0204 UMP [cytosol] + 0.0113 dCMP [cytosol] + 0.0113 CMP [cytosol] + 0.0204 dTMP [cytosol] + 0.042 Sphinganine 1-phosphate [cytosol] + 0.20001 Spermidine [cytosol] + 2 Coenzyme A [cytosol] + 0.042 molybdopterin [cytosol] + 0.2 5,6,7,8-Tetrahydrofolate [cytosol] + 0.2 5,10-Methylenetetrahydrofolate [cytosol] + 0.2 5-Methyltetrahydrofolate [cytosol] + 0.042 Flavin adenine dinucleotide oxidized [cytosol] + 0.2 Nicotinamide adenine dinucleotide - reduced [cytosol] + 0.2 Nicotinamide adenine dinucleotide phosphate - reduced [cytosol] + 0.2 Nicotinamide adenine dinucleotide phosphate [cytosol] + 0.2 Nicotinamide adenine dinucleotide [cytosol] + 0.20001 L-Carnitine [cytosol] + 0.20001 butyrate [cytosol] + 0.20001 Hexadecanoate (n-C16:0) [cytosol] + 0.20001 cerotate [cytosol] + 0.2 Malonyl-CoA [cytosol] + 0.2 Succinyl-CoA [cytosol] + 0.042 Reduced glutathione [cytosol] + 0.2 biotin [cytosol] + 0.2 Pyridoxal 5-phosphate [cytosol] + 0.20001 Adenosylcobalamin [cytosol] + 0.04 Protoheme [cytosol] + 0.042 glycogen [cytosol] + 0.20001 Phosphatidylcholine [cytosol] + 0.20001 Cardiolipin [cytosol] + 0.042 Phosphatidylinositol [cytosol] -> 59.81 Phosphate [mitochondrion] + 59.81 H+ [mitochondrion] + 59.81 ADP [mitochondrion]. R_Biomass2, no gene assigned.
Subsystem: Biomass

- Eumelanin -> in the cytosol. melanin demand, encoded by NA. GENE_LIST:
Equation: eumelanin[c] =
Subsystem: Melanin biosynthesis

- Iron-sulfur cluster protein -> apo iron-sulfur cluster protein in the mitochondrion. iron-sulfur cluster demand, encoded by NA. GENE_LIST:
Equation: [m] : ISclustprot = apoISclustprot
- H2O + 2 L-cysteine + ATP + apo iron-sulfur cluster protein + 2 Fe3+ -> Phosphate + H+ + ADP + Iron-sulfur cluster protein + 2 L-Alanine in the mitochondrion. iron-sulfur cluster biosynthesis, encoded by nfs-1 and iscu-1 and (frh-1 or Y39B6A.3) and dnj-15 and hsp-6. GENE_LIST: frh-1; Y39B6A.3; B0205.6; hsp-6; dnj-15; Y45F10D.4
Equation: [m] : apoISclustprot + (2) cys-L + (2) fe3 + atp + h2o = ISclustprot + (2) ala-L + adp + pi + h
Subsystem: Iron-sulfur cluster biosynthesis

- Reduced glutathione <-> Glycine + Phytochelatin in the cytosol. Glutathione:poly(4-glutamyl-cysteinyl)glycine 4-glutamylcysteinyltransferase, encoded by pcs-1. GENE_LIST: pcs-1
Equation: [c] : gthrd = pchltn + gly
- Phytochelatin -> in the cytosol. phytochelatin demand, encoded by NA. GENE_LIST:
Equation: pchltn[c] =
Subsystem: Metal detoxification

- Rhodoquinone-9 -> in the mitochondrion. rhodoquinone demand, encoded by NA. GENE_LIST:
Equation: rq9[m] =
Subsystem: Demand reactions

- H2O + Dihydroxyacetone phosphate -> Dihydroxyacetone + Phosphate in the cytosol. Glycerone phosphate phosphohydrolase, encoded by Y105C5B.3 or ((F26C11.1 or ZK792.1 or pho-10 or pho-11) or (pho-14 or pho-5 or pho-8) or Y94H6A.7 or F02E9.7) or (C27A2.12 or acp-2 or acp-3 or acp-7 or pho-1 or pho-12 or pho-4 or pho-6 or pho-7 or pho-9). GENE_LIST: acp-2; acp-3; pho-5; Y105C5B.3; acp-7; F26C11.1; pho-11; Y94H6A.7; C27A2.12; ZK792.1; pho-9; pho-8; pho-14; F02E9.7; pho-4; pho-7; pho-6; pho-1; pho-10; pho-12
Equation: [c] : dhap + h2o = dha + pi
Subsystem: Glycerolipid metabolism (indirect)

- Alpha-D-glucose 6-phosphate -> 1D-myo-Inositol 3-phosphate in the cytosol. 1D-myo-inositol-3-phosphate lyase (isomerizing), encoded by inos-1. GENE_LIST: inos-1
Equation: [c] : g6p-A = mi3p-D
- H2O + 1D-myo-Inositol 3-phosphate -> Phosphate + myo-Inositol in the cytosol. 1D-myo-Inositol 3-phosphate phosphohydrolase, encoded by ttx-7 or gpap-1. GENE_LIST: ttx-7; Y6B3B.5
Equation: [c] : h2o + mi3p-D = inost + pi
Subsystem: Streptomycin biosynthesis

- Hexadecanal + Coenzyme A + Nicotinamide adenine dinucleotide <-> H+ + Nicotinamide adenine dinucleotide - reduced + Palmitoyl-CoA (n-C16:0CoA) in the cytosol. long-chain-fatty-acyl-CoA reductase, encoded by fard-1. GENE_LIST: fard-1
Equation: [c] : hxdcal + coa + nad = pmtcoa + nadh + h
Subsystem: Fatty acid metabolism (indirect)

- Acetoacetate + ATP + Coenzyme A -> Diphosphate + AMP + Acetoacetyl-CoA in the cytosol. Acetoacetate:CoA ligase (AMP-forming), encoded by sur-5. GENE_LIST: sur-5
Equation: [c] : acac + atp + coa = aacoa + amp + ppi
- Flavin adenine dinucleotide oxidized + (S)-2-Hydroxyglutarate <-> 2-Oxoglutarate + Flavin adenine dinucleotide reduced in the mitochondrion. 2-Hydroxyglutarate:(acceptor) 2-oxidoreductase, encoded by lhgd-1. GENE_LIST: Y45G12B.3
Equation: [m] : 2hglut + fad = akg + fadh2
Subsystem: Butanoate metabolism

- L-glutamine + Phenylpyruvate <-> phenylalanine + alpha-Ketoglutaramate in the cytosol. L-Glutamine:phenylpyruvate aminotransferase, encoded by nkat-1. GENE_LIST: nkat-1
Equation: [c] : gln-L + phpyr = akgm + phe-L
- alpha-Ketoglutaramate [cytosol] -> alpha-Ketoglutaramate [extracellular space]. 2-oxoglutaramate drain, encoded by ND. GENE_LIST:
Equation: akgm[c] = akgm[e]
Subsystem: Phenylalanine metabolism (indirect)

- Tyramine + H+ + Nicotinamide adenine dinucleotide - reduced + O2 -> H2O + Dopamine + Nicotinamide adenine dinucleotide in the cytosol. Monophenol,L-dopa:oxygen oxidoreductase, encoded by tyr-1 or tyr-2 or tyr-3 or tyr-4 or tyr-5 or tyr-6. GENE_LIST: tyr-3; tyr-2; tyr-1; tyr-6; tyr-5; tyr-4
Equation: [c] : tym + o2 + nadh + h = dopa + nad + h2o
- L-tyrosine + Tetrahydrobiopterin + O2 -> Tetrahydrobiopterin-4a-carbinolamine + 3,4-Dihydroxy-L-phenylalanine in the cytosol. L-Tyrosine,tetrahydrobiopterin:oxygen oxidoreductase (3-hydroxylating) (4a-Hydroxytetrahydrobiopterin forming), encoded by cat-2. GENE_LIST: cat-2
Equation: [c] : tyr-L + thbpt + o2 = 34dhphe + thbpt4acam
Subsystem: Isoquinoline alkaloid biosynthesis

- UDP-D-glucuronate + Androsterone -> UDP + androsterone glucuronide in the cytosol. UDP-glucuronate-androsterone glucuronyltransferase, encoded by C03A7.13 or C55H1.1 or F10D2.8 or F54C1.1 or H10D18.6 or ugt-67 or K04A8.10 or ugt-1 or ugt-10 or ugt-11 or ugt-12 or ugt-13 or ugt-14 or ugt-15 or ugt-16 or ugt-17 or ugt-18 or ugt-19 or ugt-2 or ugt-20 or ugt-21 or ugt-22 or ugt-23 or ugt-24 or ugt-25 or ugt-26 or ugt-27 or ugt-29 or ugt-3 or ugt-30 or ugt-31 or ugt-32 or ugt-33 or ugt-34 or ugt-35 or ugt-36 or ugt-37 or ugt-38 or ugt-39 or ugt-4 or ugt-40 or ugt-41 or ugt-42 or ugt-43 or ugt-44 or ugt-45 or ugt-46 or ugt-47 or ugt-48 or ugt-49 or ugt-5 or ugt-50 or ugt-51 or ugt-52 or ugt-53 or ugt-54 or ugt-55 or ugt-56 or ugt-58 or ugt-59 or ugt-6 or ugt-60 or ugt-61 or ugt-62 or ugt-63 or ugt-64 or ugt-65 or ugt-7 or ugt-8 or ugt-9. GENE_LIST: C03A7.13; C55H1.1; K04A8.10; ugt-8; ugt-9; ugt-6; ugt-7; ugt-4; ugt-5; ugt-2; ugt-3; ugt-14; ugt-1; ugt-61; ugt-60; ugt-49; ugt-48; ugt-65; ugt-64; ugt-19; ugt-43; ugt-42; ugt-41; ugt-40; ugt-47; ugt-46; ugt-45; ugt-44; ugt-29; ugt-25; ugt-24; ugt-27; ugt-26; ugt-21; ugt-20; ugt-23; ugt-22; F54C1.1; F10D2.12; ugt-63; ugt-10; ugt-62; ugt-11; ugt-12; ugt-17; ugt-13; ugt-58; ugt-59; H10D18.6; ugt-54; ugt-55; ugt-56; ugt-15; ugt-50; ugt-51; ugt-52; ugt-53; ugt-18; H23N18.4; ugt-16; ugt-38; ugt-39; ugt-36; ugt-37; ugt-34; ugt-35; ugt-32; ugt-33; ugt-30; ugt-31
Equation: [c] : andrstrn + 
- H+ + Nicotinamide adenine dinucleotide phosphate - reduced + Testosterone -> Nicotinamide adenine dinucleotide phosphate + 5alpha-Dihydrotestosterone in the cytosol. dihydrotestosterone:NADP+ delta4-oxidoreductase, encoded by srdf-3 or srdf-2.2. GENE_LIST: B0024.13; F42F12.3
Equation: [c] : tststerone + nadph + h = 5adtststerone + nadp
Subsystem: Steroid hormone biosynthesis

- ATP + Adenylylselenate <-> H+ + ADP + 3-Phosphoadenylylselenate in the cytosol. ATP:adenylylsulfate 3'-phosphotransferase, encoded by pps-1. GENE_LIST: pps-1
Equation: [c] : atp + adsel = adp + 3padsel + h
- Nicotinamide adenine dinucleotide phosphate - reduced + 3-Phosphoadenylylselenate <-> Adenosine 3,5-bisphosphate + H+ + Nicotinamide adenine dinucleotide phosphate + Selenite in the cytosol. 3'-Phosphoadenylylselenate + NADPH = Adenosine 3',5'-bisphosphate + Selenite + NADP+ + H+, encoded by unknown gene. GENE_LIST:
Equation: [c] : 3padsel + nadph = pap + selnt + nadp + h
Subsystem: Selenocompound metabolism (indirect)

- L-tyrosine + 2 Nicotinamide adenine dinucleotide phosphate + 2 Iodide <-> 2 Nicotinamide adenine dinucleotide phosphate - reduced + 3,5-Diiodo-L-tyrosine in the cytosol. NADP+:L-tyrosine oxidoreductase (iodinating), encoded by sup-18. GENE_LIST: sup-18
Equation: [c] : tyr-L + (2.0) nadp + (2.0) i = 35diotyr + (2.0) nadph
Subsystem: Tyrosine metabolism (indirect)

- H2O + ATP -> Phosphate + H+ + ADP in the cytosol. maintenance atp, encoded by NA. GENE_LIST:
Equation: [c] : atp + h2o = adp + h + pi
Subsystem: Maintenance

- Beta-D-glucose <-> alpha-D-Glucose in the cytosol. D-Glucose to alpha D-Glucose, encoded by NA. GENE_LIST:
Equation: [c] : glc-D = glc-D-A
- Beta-D-glucose <-> in the cytosol. D-Glucose to beta D-Glucose, encoded by NA. GENE_LIST:
Equation: [c] : glc-D = glc-D-B
Subsystem: Artificial conversions

- Tyramine + O2 + L-Ascorbate -> Dehydroascorbate + H2O + Octopamine in the cytosol. tyramine beta-monooxygenase, encoded by tbh-1. GENE_LIST: tbh-1
Equation: [c] : tym + ascb-L + o2 = octpmn + dhdascb + h2o
- Octopamine [cytosol] -> Octopamine [extracellular space]. octopamine secretion, encoded by TBD. GENE_LIST:
Equation: octpmn[c] = octpmn[e]
Subsystem: Ascaroside biosynthesis

- Pyruvate + D-3-Amino-isobutanoate <-> 2-Methyl-3-oxopropanoate + L-Alanine in the mitochondrion. (R)-3-Amino-2-methylpropanoate:pyruvate aminotransferase, encoded by T09B4.8. GENE_LIST: T09B4.8
Equation: [m] : 3aib-D + pyr = 2mop + ala-L
Subsystem: Pyrimidine metabolism (indirect)

- D-Fructose 2,6-bisphosphate -> in the cytosol. beta-fructose 2,6-bisphosphate sink, encoded by NA. GENE_LIST:
Equation: f26bp[c] =
Subsystem: Glycolysis / Gluconeogenesis (indirect)